pviv (Chenmengpin/computational-biology): Amino Acid Metabolism;Leucine, Isoleucine and Valine metabolism;Thiamine metabolism
Organism: an organism or community that the file does not name
4 reactions and 4 genes.

reaction | equation | compartment | EC | gene rule | PMID
OIVD1mr: 2-oxoisovalerate dehydrogenase (acylating; 4-methyl-2-oxopentaoate), mitochondrial | 4-Methyl-2-oxopentanoate + CoenzymeA + Nicotinamideadeninedinucleotide ⇌ CO2 + Isovaleryl-CoA + Nicotinamideadeninedinucleotide-reduced | mitochondrion | - | PVX_097790 and PVX_100555 and PVX_119310 and PVX_122460 | -
OIVD2mr: 2-oxoisovalerate dehydrogenase (acylating; 3-methyl-2-oxobutanoate), mitochondrial | 3-Methyl-2-oxobutanoate + CoenzymeA + Nicotinamideadeninedinucleotide ⇌ CO2 + Isobutyryl-CoA + Nicotinamideadeninedinucleotide-reduced | mitochondrion | - | PVX_097790 and PVX_100555 and PVX_119310 and PVX_122460 | -
OIVD3mr: 2-oxoisovalerate dehydrogenase (acylating; 3-methyl-2-oxopentanoate), mitochondrial | (S)-3-Methyl-2-oxopentanoate + CoenzymeA + Nicotinamideadeninedinucleotide ⇌ 2-Methylbutanoyl-CoA + CO2 + Nicotinamideadeninedinucleotide-reduced | mitochondrion | - | PVX_097790 and PVX_100555 and PVX_119310 and PVX_122460 | -
PDH_like_mediated_by_BCKDH: Pyruvate-dehydrogenase like reaction | CoenzymeA + Nicotinamideadeninedinucleotide + Pyruvate → Acetyl-CoA + CO2 + Nicotinamideadeninedinucleotide-reduced | mitochondrion | - | PVX_097790 and PVX_100555 and PVX_119310 and PVX_122460 | -

Genes: PVX_097790, PVX_100555, PVX_119310, PVX_122460